One subsystem of Path2Models BMID000000142617, a genome-scale metabolic model of Roseburia intestinalis M50/1: 2 reactions and 2 genes.
The model assigns no subsystems; reactions are grouped by the KEGG pathway of their KEGG reaction, so a group may be only a fragment of its pathway. Arrows are two-way because the pipeline did not curate directions.

1. L-Phenylalanine:2-oxoglutarate aminotransferase, EC 2.6.1.1, 2.6.1.24, 2.6.1.42, 2.6.1.5, 2.6.1.57, 2.6.1.58, 2.6.1.60, 2.6.1.7, 2.6.1.9
   2-oxoglutarate + L-phenylalanine ⇌ keto-phenylpyruvate + L-glutamate  (intracellular)
   Genes: ROI_38050 or ROI_38040

2. L-phenylalanine:pyruvate aminotransferase, EC 2.6.1.58
   pyruvate + L-phenylalanine ⇌ keto-phenylpyruvate + L-alanine zwitterion  (intracellular)
   Genes: ROI_38040 or ROI_38050

Genes: ROI_38050, ROI_38040

Subsystem: Tropane, piperidine and pyridine alkaloid biosynthesis